Glycerolipid metabolism in an organism or community that the file does not name
Subsystem of SRR9219963.asm1 (Gibbons-Lab/2021_microbiome_course_data), a genome-scale metabolic model of an organism or community that the file does not name. It holds 3 reactions and 6 genes.
The model file names no subsystems; reactions are grouped by the subsystem or pathway that their identifiers have in BiGG, VMH, KEGG or MetaCyc, so a group may be only a fragment of its pathway.

1. Alcohol dehydrogenase  glycerol  NADP (ALCD19y), EC 1.1.1.2, 1.1.1.21, 1.1.1.372, 1.1.1.72
   D-Glyceraldehyde + H+ + NADPH ⇌ Glycerol + NADP+  (cytosol)
   Genes: k141_105_117 or k141_199_30 or k141_44_25 or k141_58_11

2. Dihydroxyacetone kinase (DHAK), EC 2.7.1.29
   ATP + Dihydroxyacetone → ADP + Dihydroxyacetone phosphate + H+  (cytosol)
   Genes: k141_130_13

3. D-Glyceraldehyde dehydrogenase (GLYALDDr), EC 1.2.1.3
   D-Glyceraldehyde + H2O + NAD+ → (R)-Glycerate + 2 H+ + NADH  (cytosol)
   Genes: k141_117_20